Published model iBsu1103: Riboflavin metabolism
Organism: an organism that the file does not name
9 reactions and 10 genes.
The model file names no subsystems; reactions are grouped by the subsystem or pathway that their identifiers have in BiGG, VMH, KEGG or MetaCyc, so a group may be only a fragment of its pathway.

reaction | equation | compartment | EC | gene rule | PMID
GTP 7,8-8,9-dihydrolase (pyrophosphate-forming) | 3 H2O + GTP -> PPi + Formate + H+ + 2,5-Diamino-6-(5'-phosphoribosylamino)-4-pyrimidineone | cytosol | 3.5.4.25 | peg.2330 | -
2,5-Diamino-6-hydroxy-4-(5-phosphoribosylamino)-pyrimidine | H2O + H+ + 2,5-Diamino-6-(5'-phosphoribosylamino)-4-pyrimidineone -> NH3 + 5-Amino-6--5-phosphoribosylaminouracil | cytosol | 3.5.4.26 | peg.2332 | -
5-amino-6-(5-phosphoribitylamino)uracil:NADP+ 1'-oxidoreductase | NADP + 5-Amino-6--5-phosphoribitylaminouracil <-> NADPH + H+ + 5-Amino-6--5-phosphoribosylaminouracil | cytosol | 1.1.1.193 | peg.2332 | -
3,4-Dihydroxy-2-butanone 4-phosphate synthase | D-Ribulose5-phosphate -> Formate + H+ + 3-4-dihydroxy-2-butanone4-phosphate | cytosol | 4.1.99.12 | peg.2330 | -
6,7-Dimethyl-8-(1-D-ribityl)lumazine:6,7-dimethyl-8-(1-D-ribityl) | 4--1-D-Ribitylamino-5-aminouracil + 3-4-dihydroxy-2-butanone4-phosphate <-> 2 H2O + Phosphate + H+ + 6-7-Dimethyl-8--1-D-ribityllumazine | cytosol | 2.5.1.78 | peg.2329 | -
6,7-Dimethyl-8-(1-D-ribityl)lumazine:6,7-dimethyl-8-(1-D-ribityl) | 2 6-7-Dimethyl-8--1-D-ribityllumazine -> Riboflavin + 4--1-D-Ribitylamino-5-aminouracil | cytosol | 2.5.1.9 | peg.2331 or peg.2328 | -
ATP:riboflavin 5'-phosphotransferase | ATP + Riboflavin <-> ADP + FMN | cytosol | 2.7.1.26 | peg.1670 or peg.2933 | -
ATP:FMN adenylyltransferase | ATP + FMN -> PPi + FAD | cytosol | 2.7.7.2 | peg.1670 | -
pyrimidine phosphatase | H2O + 5-Amino-6--5-phosphoribitylaminouracil -> Phosphate + H+ + 4--1-D-Ribitylamino-5-aminouracil | cytosol | 3.1.3.-, 3.1.3.104 | MANUAL or OPEN or PROBLEM | -

Genes: peg.2331, peg.2328, peg.2330, peg.2329, peg.2332, MANUAL, OPEN, PROBLEM, peg.1670, peg.2933